Pathway: Flagellar assembly - Hydrogenophaga sp. SL48
KEGG pathway hyx02040
Organism: Hydrogenophaga sp. SL48 (Prokaryotes > Bacteria > Betaproteobacteria > Hydrogenophaga)
The steps and any description are KEGG's general ones. This genome's genes are matched to them by orthology.
Only part of this genome's gene assignments is listed here.
Class: Cellular Processes > Cell motility

Genes
- fliP (IM738_00745): flagellar biosynthesis protein FliP [K02419]
- rpoN (IM738_24250): RNA polymerase sigma-54 factor [K03092]
